Tryptophan metabolism - Candidatus Arthromitus sp. SFB-mouse-NL
KEGG pathway aso00380
Organism: Candidatus Arthromitus sp. SFB-mouse-NL (Prokaryotes > Bacteria > Clostridia > Neoarthromitus)
The steps and any description are KEGG's general ones. This genome's genes are matched to them by orthology.
Class: Metabolism > Amino acid metabolism

[Reactions]
- L-Formylkynurenine => L-Kynurenine. L-Formylkynurenine + H2O <=> Formate + L-Kynurenine (R01959, EC 3.5.1.9). Catalysed by arylformamidase: SFBmNL_00432.
- 3-Hydroxyanthranilate => Cinnavalininate. 2 3-Hydroxyanthranilate + 4 Oxygen <=> Cinnavalininate + 2 Superoxide + 2 Hydrogen peroxide + 2 H+ (R02670, EC 1.11.1.6). Catalysed by catalase: katA (SFBmNL_01237).
- Indole-3-acetaldehyde => Indole-3-acetate. Indole-3-acetaldehyde + NAD+ + H2O <=> Indole-3-acetate + NADH + H+ (R02678, EC 1.2.1.3). Catalysed by aldehyde dehydrogenase (NAD+): SFBmNL_00237.
- Formylanthranilate => Anthranilate. Formylanthranilate + H2O <=> Formate + Anthranilate (R00988, EC 3.5.1.9). Catalysed by arylformamidase: SFBmNL_00432.
- 5-Hydroxy-N-formylkynurenine => 5-Hydroxykynurenine. 5-Hydroxy-N-formylkynurenine + H2O <=> 5-Hydroxykynurenine + Formate (R04911, EC 3.5.1.9). Catalysed by arylformamidase: SFBmNL_00432.
- 5-Hydroxyindoleacetaldehyde => 5-Hydroxyindoleacetate. 5-Hydroxyindoleacetaldehyde + NAD+ + H2O <=> 5-Hydroxyindoleacetate + H+ + NADH (R04903, EC 1.2.1.3). Catalysed by aldehyde dehydrogenase (NAD+): SFBmNL_00237.
